# De Novo Triacylglycerol Biosynthesis TG(10:0/15:0/i-15:0) (SMP0104920, PW105961)

Organism: Rattus norvegicus
Category: Metabolic

## Summary
A triglyceride (TG, triacylglycerol, TAG, or triacylglyceride) is an ester derived from glycerol and three fatty acids. Triglycerides are the main constituents of body fat in humans and other animals, as well as vegetable fat. They are also present in the blood to enable the bidirectional transference of adipose fat and blood glucose from the liver, and are a major component of human skin oils (Wikipedia). De novo biosynthesis of triglycerides is also known as the phosphatidic acid pathway, and it is mainly associated with the liver and adipose tissue. All membrane-localized enzymes are coloured dark green in the image. First, dihydroxyacetone phosphate (or glycerone phosphate) from glycolysis is used by the cytosolic enzyme glycerol-3-phosphate dehydrogenase [NAD(+)] to synthesize sn-glycerol 3-phosphate. Second, the mitochondrial outer membrane enzyme glycerol-3-phosphate acyltransferase esterifies an acyl-group to the sn-1 position of sn-glycerol 3-phosphate to form 1-acyl-sn-glycerol 3-phosphate (lysophosphatidic acid or LPA). The next three steps are localized to the endoplasmic reticulum membrane. The enzyme 1-acyl-sn-glycerol-3-phosphate acyltransferase converts LPA into phosphatidic acid (1,2-diacyl-sn-glycerol 3-phosphate) by esterifying an acyl-group to the sn-2 position of the glycerol backbone. Next, magnesium-dependent phosphatidate phosphatase catalyzes the conversion of phosphatidic acid into diacylglycerol. Last, the enzyme diacylglycerol O-acyltransferase synthesizes triacylglycerol from diacylglycerol and a fatty acyl-CoA.

## Reactions
1. NADH + Dihydroxyacetone phosphate + Hydrogen Ion => NAD + Glycerol 3-phosphate; enzyme: Glycerol-3-phosphate dehydrogenase [NAD(+)], cytoplasmic (Gpd1l)
2. Decanoyl-CoA + Glycerol 3-phosphate => Coenzyme A + LPA(10:0/0:0); enzyme: Glycerol-3-phosphate acyltransferase 2, mitochondrial (Gpat2)
3. Transport: LPA(10:0/0:0) [Mitochondrial Outer Membrane] => LPA(10:0/0:0) [Endoplasmic Reticulum Membrane]
4. LPA(10:0/0:0) + Pentadecanoyl-CoA => Coenzyme A + PA(10:0/15:0); enzyme: 1-acylglycerol-3-phosphate O-acyltransferase 1
5. PA(10:0/15:0) + Water => DG(10:0/15:0/0:0) + Phosphate; enzyme: Lipin 2
6. Isopentadecanoyl-CoA + DG(10:0/15:0/0:0) => Coenzyme A + TG(10:0/15:0/i-15:0); enzyme: Diacylglycerol O-acyltransferase (Dgat1)

## Linked pathways
Glycolysis via Dihydroxyacetone phosphate

## Proteins
Glycerol-3-phosphate dehydrogenase [NAD(+)] (Gpd1l, D3ZAP9); Glycerol-3-phosphate acyltransferase 2, mitochondrial (Gpat2, D3ZI76); 1-acylglycerol-3-phosphate O-acyltransferase 1; Lipin 2; Diacylglycerol O-acyltransferase 1 (Dgat1, Q9ERM3)

## Metabolites
Coenzyme A; DG(10:0/15:0/0:0); Decanoyl-CoA; Dihydroxyacetone phosphate; Glycerol 3-phosphate; Hydrogen Ion; Isopentadecanoyl-CoA; LPA(10:0/0:0); NAD; NADH; PA(10:0/15:0); Pentadecanoyl-CoA; Phosphate; TG(10:0/15:0/i-15:0); Water